A KEGG organism pathway
Organism: Corynebacterium hansenii (Prokaryotes > Bacteria > Actinomycetota > Corynebacterium)
Projected from a reference pathway through KEGG orthologs, so not all of it need apply to this organism.

Reaction sequence 1
Step 1: Pyruvate => (S)-2-Acetolactate. (S)-2-Acetolactate + CO2 <=> 2 Pyruvate (R00226, EC 2.2.1.6). Catalysed by acetolactate synthase I/II/III large subunit: ilvB (CHAN_05020); acetolactate synthase I/III small subunit: ilvH (CHAN_05025).
Step 2: (S)-2-Acetolactate <=> 3-Hydroxy-3-methyl-2-oxobutanoic acid (R05071, EC 1.1.1.86). Catalysed by ketol-acid reductoisomerase: ilvC (CHAN_05030).
Step 3: 3-Hydroxy-3-methyl-2-oxobutanoic acid => (R)-2,3-Dihydroxy-3-methylbutanoate. (R)-2,3-Dihydroxy-3-methylbutanoate + NADP+ <=> 3-Hydroxy-3-methyl-2-oxobutanoic acid + NADPH + H+ (R04440, EC 1.1.1.86). Catalysed by ketol-acid reductoisomerase: ilvC.
- Alternative to steps 2-3: (S)-2-Acetolactate => (R)-2,3-Dihydroxy-3-methylbutanoate. (R)-2,3-Dihydroxy-3-methylbutanoate + NADP+ <=> (S)-2-Acetolactate + NADPH + H+ (R04439, EC 1.1.1.86). Catalysed by ketol-acid reductoisomerase: ilvC.
Step 4: (R)-2,3-Dihydroxy-3-methylbutanoate => 3-Methyl-2-oxobutanoic acid. (R)-2,3-Dihydroxy-3-methylbutanoate <=> 3-Methyl-2-oxobutanoic acid + H2O (R04441, EC 4.2.1.9). Catalysed by dihydroxy-acid dehydratase: ilvD (CHAN_05005).
Step 5: 3-Methyl-2-oxobutanoic acid <=> L-Valine. L-Valine + 2-Oxoglutarate <=> 3-Methyl-2-oxobutanoic acid + L-Glutamate (R01214, EC 2.6.1.42). Catalysed by branched-chain amino acid aminotransferase: ilvE1 (CHAN_08915).
Step 6: New starting compound: 2-Oxobutanoate => (S)-2-Aceto-2-hydroxybutanoate. Pyruvate + 2-Oxobutanoate <=> (S)-2-Aceto-2-hydroxybutanoate + CO2 (R08648, EC 2.2.1.6). Catalysed by acetolactate synthase I/II/III large subunit: ilvB; acetolactate synthase I/III small subunit: ilvH.
Step 7: (S)-2-Aceto-2-hydroxybutanoate <=> (R)-3-Hydroxy-3-methyl-2-oxopentanoate (R05069, EC 1.1.1.86). Catalysed by ketol-acid reductoisomerase: ilvC.
Step 8: (R)-3-Hydroxy-3-methyl-2-oxopentanoate => (R)-2,3-Dihydroxy-3-methylpentanoate. (R)-2,3-Dihydroxy-3-methylpentanoate + NADP+ <=> (R)-3-Hydroxy-3-methyl-2-oxopentanoate + NADPH + H+ (R05068, EC 1.1.1.86). Catalysed by ketol-acid reductoisomerase: ilvC.
Step 9: (R)-2,3-Dihydroxy-3-methylpentanoate => (S)-3-Methyl-2-oxopentanoic acid. (R)-2,3-Dihydroxy-3-methylpentanoate <=> (S)-3-Methyl-2-oxopentanoic acid + H2O (R05070, EC 4.2.1.9). Catalysed by dihydroxy-acid dehydratase: ilvD.
Step 10: (S)-3-Methyl-2-oxopentanoic acid <=> L-Isoleucine. L-Isoleucine + 2-Oxoglutarate <=> (S)-3-Methyl-2-oxopentanoic acid + L-Glutamate (R02199, EC 2.6.1.42). Catalysed by branched-chain amino acid aminotransferase: ilvE1.

Reaction sequence 2
Step 1: Oxaloacetate + Acetyl-CoA => Citrate. Citrate + CoA <=> Acetyl-CoA + H2O + Oxaloacetate (R00351, EC 2.3.3.1, 2.3.3.5). Catalysed by citrate synthase: gltA2 (CHAN_11395); 2-methylcitrate synthase: prpC2 (CHAN_11260).
Step 2: Citrate => Isocitrate. Citrate <=> cis-Aconitate + H2O (R01325, EC 4.2.1.3). Catalysed by aconitate hydratase: acn (CHAN_06905). Then: Isocitrate <=> cis-Aconitate + H2O (R01900, EC 4.2.1.3). Catalysed by aconitate hydratase: acn. Alternatively: Citrate <=> Isocitrate (R01324, EC 4.2.1.3). Catalysed by aconitate hydratase: acn.
Step 3: Isocitrate => 2-Oxoglutarate. Isocitrate + NADP+ <=> Oxalosuccinate + NADPH + H+ (R01899, EC 1.1.1.42). Catalysed by isocitrate dehydrogenase: icd (CHAN_02390). Then: Oxalosuccinate <=> 2-Oxoglutarate + CO2 (R00268, EC 1.1.1.42). Catalysed by isocitrate dehydrogenase: icd. Alternatively: Isocitrate + NADP+ <=> 2-Oxoglutarate + CO2 + NADPH + H+ (R00267, EC 1.1.1.42). Catalysed by isocitrate dehydrogenase: icd.

Reaction sequence 3
Step 1: L-Glutamate => N-Acetyl-L-glutamate. Acetyl-CoA + L-Glutamate <=> CoA + N-Acetyl-L-glutamate (R00259, EC 2.3.1.1). Catalysed by glutamate N-acetyltransferase / amino-acid N-acetyltransferase: argJ (CHAN_07720); N-acetylglutamate synthase: mshD3 (CHAN_12570).
Step 2: N-Acetyl-L-glutamate => N-Acetyl-L-glutamate 5-phosphate. ATP + N-Acetyl-L-glutamate <=> ADP + N-Acetyl-L-glutamate 5-phosphate (R02649, EC 2.7.2.8). Catalysed by acetylglutamate kinase: argB (CHAN_07715).
Step 3: N-Acetyl-L-glutamate 5-phosphate => N-Acetyl-L-glutamate 5-semialdehyde. N-Acetyl-L-glutamate 5-semialdehyde + Orthophosphate + NADP+ <=> N-Acetyl-L-glutamate 5-phosphate + NADPH + H+ (R03443, EC 1.2.1.38). Catalysed by N-acetyl-gamma-glutamyl-phosphate reductase: argC (CHAN_07725).
Step 4: N-Acetyl-L-glutamate 5-semialdehyde => N-Acetylornithine. N-Acetylornithine + 2-Oxoglutarate <=> N-Acetyl-L-glutamate 5-semialdehyde + L-Glutamate (R02283, EC 2.6.1.11). Catalysed by acetylornithine/N-succinyldiaminopimelate aminotransferase: argD (CHAN_07710).
Step 5: N-Acetylornithine => L-Ornithine. N-Acetylornithine + L-Glutamate <=> L-Ornithine + N-Acetyl-L-glutamate (R02282, EC 2.3.1.35). Catalysed by glutamate N-acetyltransferase / amino-acid N-acetyltransferase: argJ.

Reaction sequence 4
Step 1: 3-Methyl-2-oxobutanoic acid + Acetyl-CoA => alpha-Isopropylmalate. alpha-Isopropylmalate + CoA <=> Acetyl-CoA + 3-Methyl-2-oxobutanoic acid + H2O (R01213, EC 2.3.3.13). Catalysed by 2-isopropylmalate synthase: leuA (CHAN_00950).
Step 2: alpha-Isopropylmalate => (2R,3S)-3-Isopropylmalate. alpha-Isopropylmalate <=> 2-Isopropylmaleate + H2O (R03968, EC 4.2.1.33). Catalysed by 3-isopropylmalate/(R)-2-methylmalate dehydratase large subunit: leuC (CHAN_05305); 3-isopropylmalate/(R)-2-methylmalate dehydratase small subunit: leuD (CHAN_05310). Then: (2R,3S)-3-Isopropylmalate <=> 2-Isopropylmaleate + H2O (R04001, EC 4.2.1.33). Catalysed by 3-isopropylmalate/(R)-2-methylmalate dehydratase large subunit: leuC; 3-isopropylmalate/(R)-2-methylmalate dehydratase small subunit: leuD.
Step 3: (2R,3S)-3-Isopropylmalate => 4-Methyl-2-oxopentanoate. (2R,3S)-3-Isopropylmalate + NAD+ <=> (2S)-2-Isopropyl-3-oxosuccinate + NADH + H+ (R04426, EC 1.1.1.85). Catalysed by 3-isopropylmalate dehydrogenase: leuB (CHAN_05100). Then: 4-Methyl-2-oxopentanoate + CO2 <=> (2S)-2-Isopropyl-3-oxosuccinate (R01652). Non-enzymatic.

Reaction sequence 5 (genes listed for only part of it)
Step 1: Pyruvate => (R)-2-Methylmalate. Reaction R07399. No gene is listed for this step.
Step 2: (R)-2-Methylmalate => 2-Methylmaleate. (R)-2-Methylmalate <=> 2-Methylmaleate + H2O (R03896, EC 4.2.1.35). Catalysed by 3-isopropylmalate/(R)-2-methylmalate dehydratase large subunit: leuC; 3-isopropylmalate/(R)-2-methylmalate dehydratase small subunit: leuD.
Step 3: 2-Methylmaleate => D-erythro-3-Methylmalate. 2-Methylmaleate + H2O <=> D-erythro-3-Methylmalate (R03898, EC 4.2.1.35). Catalysed by 3-isopropylmalate/(R)-2-methylmalate dehydratase large subunit: leuC; 3-isopropylmalate/(R)-2-methylmalate dehydratase small subunit: leuD.
Step 4: D-erythro-3-Methylmalate => 2-Oxobutanoate. 2-Oxobutanoate + CO2 + NADH + H+ <=> D-erythro-3-Methylmalate + NAD+ (R00994, EC 1.1.1.85). Catalysed by 3-isopropylmalate dehydrogenase: leuB.

Further reactions
- L-Aspartate => 4-Phospho-L-aspartate. ATP + L-Aspartate <=> ADP + 4-Phospho-L-aspartate (R00480, EC 2.7.2.4). Catalysed by aspartate kinase: lysC (CHAN_00965).
- 4-Phospho-L-aspartate => L-Aspartate 4-semialdehyde. L-Aspartate 4-semialdehyde + Orthophosphate + NADP+ <=> 4-Phospho-L-aspartate + NADPH + H+ (R02291, EC 1.2.1.11). Catalysed by aspartate-semialdehyde dehydrogenase: asd (CHAN_00970).
- 2-Oxoglutarate <=> L-Glutamate. L-Alanine + 2-Oxoglutarate <=> Pyruvate + L-Glutamate (R00258, EC 2.6.1.2). Catalysed by alanine-synthesizing transaminase: alaA (CHAN_12965).
- 2-Oxoglutarate => Succinyl-CoA. 2-Oxoglutarate + CoA + NAD+ <=> Succinyl-CoA + CO2 + NADH + H+ (R08549, EC 1.2.1.105). Catalysed by dihydrolipoyl dehydrogenase: lpd (CHAN_01290); multifunctional 2-oxoglutarate metabolism enzyme: odhA (CHAN_04470).
- 2-Oxoadipate => Glutaryl-CoA. 2-Oxoadipate + CoA + NAD+ <=> Glutaryl-CoA + CO2 + NADH + H+ (R01933, EC 1.2.1.-). Catalysed by dihydrolipoyl dehydrogenase: lpd.
- Pyruvate => Acetyl-CoA. Pyruvate + CoA + NAD+ <=> Acetyl-CoA + CO2 + NADH + H+ (R00209, EC 1.2.1.104). Catalysed by pyruvate dehydrogenase E1 component: aceE (CHAN_09310); dihydrolipoyl dehydrogenase: lpd; pyruvate dehydrogenase E2 component (dihydrolipoyllysine-residue acetyltransferase): aceF (CHAN_08925).
- (S)-2-Acetolactate => (R)-Acetoin. (S)-2-Acetolactate <=> (R)-Acetoin + CO2 (R02948, EC 4.1.1.5). Catalysed by acetolactate decarboxylase: alsD (CHAN_04370).
- 3-Methyl-2-oxobutanoic acid => 2-Methylpropanoyl-CoA. 3-Methyl-2-oxobutanoic acid + CoA + NAD+ <=> 2-Methylpropanoyl-CoA + CO2 + NADH + H+ (R01210, EC 1.2.1.25). Catalysed by dihydrolipoyl dehydrogenase: lpd.
- 2-Oxobutanoate <=> (S)-2-Aminobutanoate. (S)-2-Aminobutanoate + 2-Oxoglutarate <=> 2-Oxobutanoate + L-Glutamate (R10991, EC 2.6.1.42). Catalysed by branched-chain amino acid aminotransferase: ilvE1.
- (S)-3-Methyl-2-oxopentanoic acid => (S)-2-Methylbutanoyl-CoA. (S)-3-Methyl-2-oxopentanoic acid + CoA + NAD+ <=> (S)-2-Methylbutanoyl-CoA + CO2 + NADH + H+ (R03171, EC 1.2.1.25). Catalysed by dihydrolipoyl dehydrogenase: lpd.
- alpha-Isopropylmalate => (2R,3S)-3-Isopropylmalate. (2R,3S)-3-Isopropylmalate <=> alpha-Isopropylmalate (R10170, EC 4.2.1.33). Catalysed by 3-isopropylmalate/(R)-2-methylmalate dehydratase large subunit: leuC; 3-isopropylmalate/(R)-2-methylmalate dehydratase small subunit: leuD.
- (2R,3S)-3-Isopropylmalate => 4-Methyl-2-oxopentanoate. (2R,3S)-3-Isopropylmalate + NAD+ <=> 4-Methyl-2-oxopentanoate + CO2 + NADH + H+ (R10052, EC 1.1.1.85). Catalysed by 3-isopropylmalate dehydrogenase: leuB.
- 4-Methyl-2-oxopentanoate <=> L-Leucine. L-Leucine + 2-Oxoglutarate <=> 4-Methyl-2-oxopentanoate + L-Glutamate (R01090, EC 2.6.1.42). Catalysed by branched-chain amino acid aminotransferase: ilvE1.
- 4-Methyl-2-oxopentanoate => 3-Methylbutanoyl-CoA. 4-Methyl-2-oxopentanoate + CoA + NAD+ <=> 3-Methylbutanoyl-CoA + CO2 + NADH + H+ (R01651, EC 1.2.1.25). Catalysed by dihydrolipoyl dehydrogenase: lpd.
- 2-(2'-Methylthio)ethylmalic acid <=> 3-(2'-Methylthio)ethylmalic acid (R08620, EC 4.2.1.170). Catalysed by 3-isopropylmalate/(R)-2-methylmalate dehydratase large subunit: leuC.
- Links 2-Oxo-5-methylthiopentanoic acid and Homomethionine. 2-Oxo-5-methylthiopentanoic acid + L-Amino acid <=> Homomethionine + 2-Oxo acid (R08622, EC 2.6.1.-). Catalysed by branched-chain amino acid aminotransferase: ilvE1.
- 2-(3'-Methylthio)propylmalic acid <=> 3-(3'-Methylthio)propylmalic acid (R08624, EC 4.2.1.170). Catalysed by 3-isopropylmalate/(R)-2-methylmalate dehydratase large subunit: leuC.
- Links 2-Oxo-6-methylthiohexanoic acid and Dihomomethionine. 2-Oxo-6-methylthiohexanoic acid + L-Amino acid <=> Dihomomethionine + 2-Oxo acid (R08626, EC 2.6.1.-). Catalysed by branched-chain amino acid aminotransferase: ilvE1.
- 2-(4'-Methylthio)butylmalic acid <=> 3-(4'-Methylthio)butylmalic acid (R08628, EC 4.2.1.170). Catalysed by 3-isopropylmalate/(R)-2-methylmalate dehydratase large subunit: leuC.
- 2-(5'-Methylthio)pentylmalic acid <=> 3-(5'-Methylthio)pentylmalic acid (R08634, EC 4.2.1.170). Catalysed by 3-isopropylmalate/(R)-2-methylmalate dehydratase large subunit: leuC.
- 2-(6'-Methylthio)hexylmalic acid <=> 3-(6'-Methylthio)hexylmalic acid (R08641, EC 4.2.1.170). Catalysed by 3-isopropylmalate/(R)-2-methylmalate dehydratase large subunit: leuC.
- 2-(7'-Methylthio)heptylmalic acid <=> 3-(7'-Methylthio)heptylmalic acid (R08645, EC 4.2.1.170). Catalysed by 3-isopropylmalate/(R)-2-methylmalate dehydratase large subunit: leuC.

This pathway is 2-Oxocarboxylic acid metabolism - Corynebacterium hansenii.
KEGG pathway chan01210
Class: Pathway map

Modules complete in this genome
- Valine/isoleucine biosynthesis, pyruvate => valine / 2-oxobutanoate => isoleucine (M00019)
- Ornithine biosynthesis, glutamate => ornithine (M00028)
- Citrate cycle, first carbon oxidation, oxaloacetate => 2-oxoglutarate (M00010)
- Citrate cycle, second carbon oxidation, 2-oxoglutarate => oxaloacetate (M00011)
- Leucine biosynthesis, 2-oxoisovalerate => 2-oxoisocaproate (M00432)
- Pyruvate oxidation, pyruvate => acetyl-CoA (M00307)
